De Novo Triacylglycerol Biosynthesis TG(20:0/21:0/i-18:0) (SMP0109242, PW110285)

Organism: Bos taurus
Category: Metabolite Pathway / Metabolic
Propagated by homology from SMP0033867

Summary:
A triglyceride (TG, triacylglycerol, TAG, or triacylglyceride) is an ester derived from glycerol and three fatty acids. Triglycerides are the main constituents of body fat in humans and other animals, as well as vegetable fat. They are also present in the blood to enable the bidirectional transference of adipose fat and blood glucose from the liver, and are a major component of human skin oils (Wikipedia). De novo biosynthesis of triglycerides is also known as the phosphatidic acid pathway, and it is mainly associated with the liver and adipose tissue. All membrane-localized enzymes are coloured dark green in the image. First, dihydroxyacetone phosphate (or glycerone phosphate) from glycolysis is used by the cytosolic enzyme glycerol-3-phosphate dehydrogenase [NAD(+)] to synthesize sn-glycerol 3-phosphate. Second, the mitochondrial outer membrane enzyme glycerol-3-phosphate acyltransferase esterifies an acyl-group to the sn-1 position of sn-glycerol 3-phosphate to form 1-acyl-sn-glycerol 3-phosphate (lysophosphatidic acid or LPA). The next three steps are localized to the endoplasmic reticulum membrane. The enzyme 1-acyl-sn-glycerol-3-phosphate acyltransferase converts LPA into phosphatidic acid (1,2-diacyl-sn-glycerol 3-phosphate) by esterifying an acyl-group to the sn-2 position of the glycerol backbone. Next, magnesium-dependent phosphatidate phosphatase catalyzes the conversion of phosphatidic acid into diacylglycerol. Last, the enzyme diacylglycerol O-acyltransferase synthesizes triacylglycerol from diacylglycerol and a fatty acyl-CoA.

Steps:
1. NADH + Dihydroxyacetone phosphate + Hydrogen Ion => NAD + Glycerol 3-phosphate; catalysed by Glycerol-3-phosphate dehydrogenase [NAD(+)], cytoplasmic (GPD1)
2. Eicosanoyl-CoA + Glycerol 3-phosphate => Coenzyme A + LPA(20:0/0:0); catalysed by Dihydroxyacetone phosphate acyltransferase (GNPAT)
3. Transport: LPA(20:0/0:0) [Mitochondrial Outer Membrane] => LPA(20:0/0:0) [Endoplasmic Reticulum Membrane]
4. LPA(20:0/0:0) + Heneicosanoyl-CoA => Coenzyme A + PA(20:0/21:0); catalysed by 1-acyl-sn-glycerol-3-phosphate acyltransferase alpha (AGPAT1)
5. Water + PA(20:0/21:0) => DG(20:0/21:0/0:0) + Phosphate; catalysed by Lipin 1 (LPIN1)
6. Isooctadecanoyl-CoA + DG(20:0/21:0/0:0) => Coenzyme A + TG(20:0/21:0/i-18:0); catalysed by Diacylglycerol O-acyltransferase 1 (DGAT1)

Linked pathways:
Glycolysis via Dihydroxyacetone phosphate

Proteins:
Glycerol-3-phosphate dehydrogenase [NAD(+)], cytoplasmic (GPD1, Q5EA88); Dihydroxyacetone phosphate acyltransferase (GNPAT, A4IF87); Lipin 1 (LPIN1, E1BPE8); Diacylglycerol O-acyltransferase 1 (DGAT1, Q8MK44); 1-acyl-sn-glycerol-3-phosphate acyltransferase alpha (AGPAT1, Q95JH2)

Metabolites:
Coenzyme A; DG(20:0/21:0/0:0); Dihydroxyacetone phosphate; Eicosanoyl-CoA; Glycerol 3-phosphate; Heneicosanoyl-CoA; Hydrogen Ion; Isooctadecanoyl-CoA; LPA(20:0/0:0); NAD; NADH; PA(20:0/21:0); Phosphate; TG(20:0/21:0/i-18:0); Water

References:
PMID 8944226, PMID 16305752, PMID 11860120, PMID 19393038, PMID 11827942, PMID 12077321